1232444.0 (lanl/friendlyNets): Amino sugar and nucleotide sugar metabolism
Organism: Clostridiales bacterium VE202-15
9 reactions and 6 genes.
The model file names no subsystems; reactions are grouped by the subsystem or pathway that their identifiers have in BiGG, VMH, KEGG or MetaCyc, so a group may be only a fragment of its pathway.

- N-Acetyl-D-glucosamine 6-phosphate + H2O <=> Acetate + D-Glucosamine phosphate in the cytosol. N-Acetyl-D-glucosamine-6-phosphate amidohydrolase (EC 3.5.1.25), encoded by MCX7950825.1.
- H2O + D-Glucosamine phosphate => NH3 + D-fructose-6-phosphate in the cytosol. D-glucosamine-6-phosphate aminohydrolase (ketol isomerizing) (EC 3.5.99.6), encoded by MCX7950826.1.
- UDP-MurNAc + NADP <=> UDP-N-acetylglucosamine enolpyruvate + NADPH + H+ in the cytosol. UDP-N-acetylmuramate:NADP+ oxidoreductase (EC 1.1.1.158, 1.3.1.98), encoded by MCX7951569.1.
- N-Acetyl-D-glucosamine 6-phosphate => N-Acetyl-D-glucosamine1-phosphate in the cytosol. N-Acetyl-D-glucosamine 1-phosphate 1,6-phosphomutase (EC 5.4.2.3), no gene assigned.
- UTP + N-Acetyl-D-glucosamine1-phosphate => PPi + UDP-N-acetylglucosamine in the cytosol. UTP:N-acetyl-alpha-D-glucosamine-1-phosphate uridylyltransferase (EC 2.7.7.23), no gene assigned.
- UDP-N-acetylglucosamine + H2O => N-Acetyl-D-mannosamine + UDP in the cytosol. UDP-N-acetyl-D-glucosamine 2-epimerase (EC 3.2.1.183, 5.1.3.14), encoded by MCX7951457.1.
- UDP-N-acetylglucosamine <=> UDP-N-acetyl-D-mannosamine in the cytosol. UDP-N-acetyl-D-glucosamine 2-epimerase (EC 5.1.3.14), encoded by MCX7951457.1.
- UDP-N-acetylglucosamine + Phosphoenolpyruvate => Phosphate + UDP-N-acetylglucosamine enolpyruvate in the cytosol. Phosphoenolpyruvate:UDP-N-acetyl-D-glucosamine 1-carboxyvinyl-transferase (EC 2.5.1.7), encoded by MCX7951882.1 or MCX7950409.1.
- UDP-N-acetylglucosamine => UDP-N-acetyl-D-galactosamine in the cytosol. UDP-N-acetyl-D-glucosamine 4-epimerase (EC 5.1.3.2, 5.1.3.7), no gene assigned.